pyrimidine deoxyribonucleotides de novo biosynthesis I in an organism or community that the file does not name
Subsystem of akk_GCF_000020225.1 (Zhangjyfree/fast-mic-manuscript), a genome-scale metabolic model of an organism or community that the file does not name. It holds 23 reactions and 5 genes.

reaction | equation | compartment | EC | gene rule | PMID
rxn00062_c0: ATP phosphohydrolase (protein-secreting) | H2O + ATP → Phosphate + H+ + ADP | cytosol | 7.1.2.2 | NC_010655_1_511 | -
rxn00076_c0: NAD+ phosphohydrolase | H2O + NAD → 2 H+ + AMP + Nicotinamide ribonucleotide | cytosol | 3.6.1.23, 3.6.1.9 | NC_010655_1_576 or NC_010655_1_591 | -
rxn00108_c0: ATP:5-hydroxymethyldeoxycytidylate phosphotransferase | ADP + 2'-Deoxy-5-hydroxymethylcytidine-5'-diphosphate ⇌ H+ + ATP + 5-Hydroxymethyldeoxycytidylate | cytosol | 2.7.4.12, 2.7.4.13, 2.7.4.9 | NC_010655_1_1895 | -
rxn00121_c0: FAD nucleotidohydrolase | H2O + FAD → 2 H+ + AMP + FMN | cytosol | 3.6.1.23, 3.6.1.9 | NC_010655_1_576 or NC_010655_1_591 | -
rxn11007_c0: TMDSf | 5-10-Methylenetetrahydrofolate + dUMP + FMNH2 ⇌ H+ + FMN + Tetrahydrofolate + dTMP | cytosol | 2.1.1.45 | NC_010655_1_2039 | -
rxn01513_c0: ATP:dTMP phosphotransferase | H+ + ATP + dTMP ⇌ ADP + dTDP | cytosol | 2.7.4.12, 2.7.4.13, 2.7.4.9 | NC_010655_1_1895 | -
rxn00212_c0: UDP-glucose glucophosphohydrolase | H2O + UDP-glucose → 2 H+ + UMP + Glucose-1-phosphate | cytosol | 3.6.1.23, 3.6.1.9 | NC_010655_1_576 or NC_010655_1_591 | -
rxn00301_c0: GTP diphosphohydrolase (diphosphate-forming) | H2O + GTP → PPi + 2 H+ + GMP | cytosol | 3.6.1.23, 3.6.1.9 | NC_010655_1_576 or NC_010655_1_591 | -
rxn00359_c0: 3'-phosphoadenylyl-sulfate sulfohydrolase | H2O + 3-phosphoadenylylsulfate → 2 H+ + Adenosine 3-5-bisphosphate + Sulfate | cytosol | 3.6.1.23, 3.6.1.9 | NC_010655_1_576 or NC_010655_1_591 | -
rxn00463_c0: Uridine triphosphate pyrophosphohydrolase | H2O + UTP → PPi + 2 H+ + UMP | cytosol | 3.6.1.23, 3.6.1.9 | NC_010655_1_576 or NC_010655_1_591 | -
rxn00514_c0: Inosine 5'-triphosphate pyrophosphohydrolase | H2O + ITP → PPi + 2 H+ + IMP | cytosol | 3.6.1.23, 3.6.1.9 | NC_010655_1_576 or NC_010655_1_591 | -
rxn01351_c0: 2'-Deoxyguanosine 5'-triphosphate diphosphohydrolase | H2O + dGTP → PPi + 2 H+ + dGMP | cytosol | 3.6.1.23, 3.6.1.9 | NC_010655_1_576 or NC_010655_1_591 | -
rxn01509_c0: ATP:(d)GMP phosphotransferase | H+ + ATP + dGMP ⇌ ADP + dGDP | cytosol | 2.7.4.12, 2.7.4.13, 2.7.4.9 | NC_010655_1_1895 | -
rxn01519_c0: dUTP nucleotidohydrolase | H2O + dUTP → PPi + 2 H+ + dUMP | cytosol | 3.6.1.23, 3.6.1.9 | NC_010655_1_576 or NC_010655_1_591 | -
rxn01517_c0: ATP:dUMP phosphotransferase | H+ + ATP + dUMP ⇌ ADP + dUDP | cytosol | 2.7.4.12, 2.7.4.13, 2.7.4.9 | NC_010655_1_1895 | -
rxn01520_c0: 5,10-Methylenetetrahydrofolate:dUMP C-methyltransferase | 5-10-Methylenetetrahydrofolate + dUMP → Dihydrofolate + dTMP | cytosol | 2.1.1.45 | NC_010655_1_2039 | -
rxn01962_c0: XTP pyrophosphohydrolase | H2O + XTP → PPi + 2 H+ + XMP | cytosol | 3.6.1.23, 3.6.1.9 | NC_010655_1_576 or NC_010655_1_591 | -
rxn02154_c0: Deamino-NAD+ nucleotidohydrolase | H2O + Deamido-NAD → 2 H+ + AMP + Nicotinate ribonucleotide | cytosol | 3.6.1.23, 3.6.1.9 | NC_010655_1_576 or NC_010655_1_591 | -
rxn02176_c0: Dephospho-CoA nucleotidohydrolase | H2O + Dephospho-CoA → 2 H+ + AMP + Phosphopantetheine | cytosol | 3.6.1.23, 3.6.1.9 | NC_010655_1_576 or NC_010655_1_591 | -
rxn02518_c0: 2'-Deoxyinosine-5'-triphosphate pyrophosphohydrolase | H2O + dITP → PPi + 2 H+ + dIMP | cytosol | 3.6.1.23, 3.6.1.9 | NC_010655_1_576 or NC_010655_1_591 | -
rxn05763_c0: Dinucleotide nucleotidohydrolase | H2O + Dinucleotide → 2 Mononucleotide | cytosol | 3.6.1.23, 3.6.1.9 | NC_010655_1_576 or NC_010655_1_591 | -
rxn06630_c0: ATP:deoxynucleoside-phosphate phosphotransferase | ATP + Deoxynucleoside phosphate ⇌ ADP + Deoxynucleoside diphosphate | cytosol | 2.7.4.12, 2.7.4.13, 2.7.4.9 | NC_010655_1_1895 | -
rxn11771_c0: inosine triphosphate pyrophosphatase | H2O + 6-Thioinosine-5'-triphosphate → PPi + H+ + 6-Thioinosine 5'-monophosphate | cytosol | 3.6.1.23, 3.6.1.9 | NC_010655_1_576 or NC_010655_1_591 | -

Genes: NC_010655_1_511, NC_010655_1_576, NC_010655_1_591, NC_010655_1_1895, NC_010655_1_2039